One subsystem of AGORA2 Prevotella disiens JCM 6334, a genome-scale metabolic model of Prevotella disiens JCM 6334, version 2.01: 5 reactions and 5 genes.
Reactions are grouped by the subsystem they have in other AGORA2 strains.

1. Erythrose 4-phosphate dehydrogenase, EC 1.2.1.72
   D-Erythrose 4-phosphate + H2O + NAD+ ⇌ 4-Phospho-D-erythronate + 2 H+ + NADH  (cytoplasm)
   Genes: g.208292.CDS.1802
   MetaNetX MNXR1822

2. Pyridoxine biosynthesis glutamine amidotransferase, EC 2.4.2.-
   Glyceraldehyde 3-phosphate + L-glutamine + D-ribulose 5-phosphate(2-) → L-glutamate + 3 H2O + H+ + phosphate + Pyridoxal 5-phosphate  (cytoplasm)
   Genes: g.208292.CDS.1995 or g.208292.CDS.1076
   MetaNetX MNXR79873

3. O-Phospho-4-hydroxy-L-threonine:2-oxoglutarate aminotransferase, EC 2.6.1.52
   L-glutamate + 2-Oxo-3-hydroxy-4-phosphobutanoate ⇌ 2-Oxoglutarate + O-Phospho-4-hydroxy-L-threonine  (cytoplasm)
   Genes: g.208292.CDS.298
   MetaNetX MNXR32039

4. NAD-dependent threonine 4-phosphate dehydrogenase, EC 1.1.1.262
   NAD+ + O-Phospho-4-hydroxy-L-threonine ⇌ 2-Amino-3-oxo-4-phosphonooxybutyrate + H+ + NADH  (cytoplasm)
   Genes: g.208292.CDS.897 or g.208292.CDS.897
   MetaNetX MNXR85368

5. 4-hydroxythreonine-4-phosphate dehydrogenase, EC 1.1.1.262
   2-Amino-3-oxo-4-phosphonooxybutyrate + H+ → 3-Amino-2-oxopropyl phosphate + CO2  (cytoplasm)
   Genes: g.208292.CDS.897
   MetaNetX MNXR85587

Genes: g.208292.CDS.897, g.208292.CDS.1802, g.208292.CDS.298, g.208292.CDS.1995, g.208292.CDS.1076

Subsystem: Vitamin B6 metabolism